One subsystem of KBase model GCF_001644565.1, a genome-scale metabolic model of Deinococcus puniceus: 11 reactions and 6 genes.
The model file names no subsystems; reactions are grouped by the subsystem or pathway that their identifiers have in BiGG, VMH, KEGG or MetaCyc, so a group may be only a fragment of its pathway.

- 2-Oxoglutarate + L-Tyrosine <-> L-Glutamate + p-hydroxyphenylpyruvate in the cytosol. L-Tyrosine:2-oxoglutarate aminotransferase (EC 2.6.1.1, 2.6.1.5, 2.6.1.57), encoded by (SU48_RS11605 and SU48_RS08050 and SU48_RS06835 and SU48_RS01885 and SU48_RS09370) or SU48_RS01035.
- 4-Hydroxybenzoate + Farnesylfarnesylgeraniol -> PPi + H+ + 3-Octaprenyl-4-hydroxybenzoate in the cytosol. all-trans-octaprenyl-diphosphate:4-hydroxybenzoate 3-octaprenyltransferase (EC 2.5.1.-, 2.5.1.39), no gene assigned.
- H+ + 3-Octaprenyl-4-hydroxybenzoate -> CO2 + 2-Octaprenylphenol in the cytosol. 3-octaprenyl-4-hydroxybenzoate carboxy-lyase (EC 4.1.1.-), no gene assigned.
- Chorismate -> Isochorismate in the cytosol. Chorismate hydroxymutase (EC 5.4.4.2, 5.4.99.6), no gene assigned.
- S-Adenosyl-L-methionine + 2-Octaprenyl-6-methoxy-1,4-benzoquinone -> S-Adenosyl-homocysteine + H+ + 2-Octaprenyl-3-methyl-6-methoxy-1,4-benzoquinone in the cytosol. rxn03397_c0 (EC 2.1.1.201), no gene assigned.
- NADPH + O2 + H+ + 2-Octaprenyl-3-methyl-6-methoxy-1,4-benzoquinone -> H2O + NADP + 2-Octaprenyl-3-methyl-5-hydroxy-6-methoxy-1,4-benzoquinone in the cytosol. 2-Octaprenyl-3-methyl-6-methoxy-1,4-benzoquinone ,NADPH2:oxygen oxidoreductase (EC 1.14.13.-), no gene assigned.
- S-Adenosyl-L-methionine + 2-Octaprenyl-3-methyl-5-hydroxy-6-methoxy-1,4-benzoquinone -> S-Adenosyl-homocysteine + H+ + Ubiquinone-8 in the cytosol. 3-demethylubiquinone-9 3-o-methyltransferase (EC 2.1.1.64), no gene assigned.
- S-Adenosyl-L-methionine + 2-Octaprenyl-6-hydroxyphenol -> S-Adenosyl-homocysteine + H+ + 2-Octaprenyl-6-methoxyphenol in the cytosol. S-adenosyl-L-methionine:3-(all-trans-octaprenyl)benzene-1,2-diol 2-O-methyltransferase (EC 2.1.1.222), no gene assigned.
- SHCHC -> H2O + Succinylbenzoate in the cytosol. (1R,6R)-6-hydroxy-2-succinylcyclohexa-2,4-diene-1-carboxylate hydrolyase (2-succinylbenzoate-forming) (EC 4.2.1.113), no gene assigned.
- ATP + CoA + Succinylbenzoate -> PPi + AMP + H+ + Succinylbenzoyl-CoA in the cytosol. O-Succinylbenzoate:CoA ligase (AMP-forming) (EC 6.2.1.26), no gene assigned.
- Succinylbenzoyl-CoA -> CoA + 1-4-Dihydroxy-2-naphthoate in the cytosol. O-Succinylbenzoyl-CoA 1,4-dihydroxy-2-naphthoate-lyase (EC 4.1.3.36), no gene assigned.

Subsystem: Ubiquinone and other terpenoid-quinone biosynthesis